# Glycolysis / Gluconeogenesis - Acinetobacter baumannii BJAB0868
KEGG pathway abaj00010
Organism: Acinetobacter baumannii BJAB0868 (Prokaryotes > Bacteria > other Gammaproteobacteria > Acinetobacter)
The steps and any description are KEGG's general ones. This genome's genes are matched to them by orthology.
Only part of this genome's gene assignments is listed here.
Class: Metabolism > Carbohydrate metabolism

Glycolysis is the process of converting glucose into pyruvate and generating small amounts of ATP (energy) and NADH (reducing power). It is a central pathway that produces important precursor metabolites: six-carbon compounds of glucose-6P and fructose-6P and three-carbon compounds of glycerone-P, glyceraldehyde-3P, glycerate-3P, phosphoenolpyruvate, and pyruvate. Acetyl-CoA, another important precursor metabolite, is produced by oxidative decarboxylation of pyruvate. When the enzyme genes of this pathway are examined in completely sequenced genomes, the reaction steps of three-carbon compounds from glycerone-P to pyruvate form a conserved core module, which is found in almost all organisms and which sometimes contains operon structures in bacterial genomes. Gluconeogenesis is a synthesis pathway of glucose from noncarbohydrate precursors. It is essentially a reversal of glycolysis with minor variations of alternative paths.

Gluconeogenesis, oxaloacetate => fructose-6P (module M00003, complete in this genome)
1. Oxaloacetate => Phosphoenolpyruvate. GTP + Oxaloacetate <=> GDP + Phosphoenolpyruvate + CO2 (R00431, EC 4.1.1.32). Catalysed by phosphoenolpyruvate carboxykinase (GTP): BJAB0868_02888. Alternatively: ITP + Oxaloacetate <=> IDP + Phosphoenolpyruvate + CO2 (R00726, EC 4.1.1.32). Catalysed by phosphoenolpyruvate carboxykinase (GTP): BJAB0868_02888.
2. Phosphoenolpyruvate <=> 2-Phospho-D-glycerate. 2-Phospho-D-glycerate <=> Phosphoenolpyruvate + H2O (R00658, EC 4.2.1.11). Catalysed by enolase 1/2/3: BJAB0868_02145.
3. 2-Phospho-D-glycerate <=> 3-Phospho-D-glycerate (R01518, EC 5.4.2.12). Catalysed by 2,3-bisphosphoglycerate-independent phosphoglycerate mutase: BJAB0868_00302.
4. 3-Phospho-D-glycerate <=> 3-Phospho-D-glyceroyl phosphate. ATP + 3-Phospho-D-glycerate <=> ADP + 3-Phospho-D-glyceroyl phosphate (R01512, EC 2.7.2.3). Catalysed by phosphoglycerate kinase: BJAB0868_01713.
5. 3-Phospho-D-glyceroyl phosphate <=> D-Glyceraldehyde 3-phosphate. D-Glyceraldehyde 3-phosphate + Orthophosphate + NAD+ <=> 3-Phospho-D-glyceroyl phosphate + NADH + H+ (R01061, EC 1.2.1.12). Catalysed by glyceraldehyde 3-phosphate dehydrogenase (phosphorylating): BJAB0868_01271, BJAB0868_02748.
6. D-Glyceraldehyde 3-phosphate <=> Glycerone phosphate (R01015, EC 5.3.1.1). Catalysed by triosephosphate isomerase (TIM): BJAB0868_00393.
7. Glycerone phosphate + D-Glyceraldehyde 3-phosphate <=> D-Fructose 1,6-bisphosphate. D-Fructose 1,6-bisphosphate <=> Glycerone phosphate + D-Glyceraldehyde 3-phosphate (R01068, EC 4.1.2.13). Catalysed by fructose-bisphosphate aldolase, class II: BJAB0868_01715.
8. D-Fructose 1,6-bisphosphate => D-Fructose 6-phosphate. D-Fructose 1,6-bisphosphate + H2O <=> D-Fructose 6-phosphate + Orthophosphate (R00762, EC 3.1.3.11). Catalysed by fructose-1,6-bisphosphatase I: BJAB0868_02809.

Pyruvate oxidation, pyruvate => acetyl-CoA (module M00307, complete in this genome)
1. Pyruvate + Thiamin diphosphate => 2-(alpha-Hydroxyethyl)thiamine diphosphate. Pyruvate + Thiamin diphosphate <=> 2-(alpha-Hydroxyethyl)thiamine diphosphate + CO2 (R00014, EC 1.2.4.1). Catalysed by pyruvate dehydrogenase E1 component: BJAB0868_03574.
2. 2-(alpha-Hydroxyethyl)thiamine diphosphate + Enzyme N6-(lipoyl)lysine <=> [Dihydrolipoyllysine-residue acetyltransferase] S-acetyldihydrolipoyllysine + Thiamin diphosphate (R03270, EC 1.2.4.1). Catalysed by pyruvate dehydrogenase E1 component: BJAB0868_03574.
3. [Dihydrolipoyllysine-residue acetyltransferase] S-acetyldihydrolipoyllysine <=> Acetyl-CoA + Enzyme N6-(dihydrolipoyl)lysine. Acetyl-CoA + Enzyme N6-(dihydrolipoyl)lysine <=> CoA + [Dihydrolipoyllysine-residue acetyltransferase] S-acetyldihydrolipoyllysine (R02569, EC 2.3.1.12). Catalysed by pyruvate dehydrogenase E2 component (dihydrolipoyllysine-residue acetyltransferase): BJAB0868_01860, BJAB0868_03573.
* Alternative to steps 1-3: Pyruvate => Acetyl-CoA. Pyruvate + CoA + NAD+ <=> Acetyl-CoA + CO2 + NADH + H+ (R00209, EC 1.2.1.104). Catalysed by pyruvate dehydrogenase E1 component: BJAB0868_03574; dihydrolipoyl dehydrogenase: BJAB0868_01861, BJAB0868_02921, BJAB0868_03228; pyruvate dehydrogenase E2 component (dihydrolipoyllysine-residue acetyltransferase): BJAB0868_01860, BJAB0868_03573.
4. Enzyme N6-(dihydrolipoyl)lysine <=> Enzyme N6-(lipoyl)lysine. Enzyme N6-(dihydrolipoyl)lysine + NAD+ <=> Enzyme N6-(lipoyl)lysine + NADH + H+ (R07618, EC 1.8.1.4). Catalysed by dihydrolipoyl dehydrogenase: BJAB0868_01861, BJAB0868_02921, BJAB0868_03228.

Further reactions
* alpha-D-Glucose 6-phosphate <=> D-Fructose 6-phosphate (R13199, EC 5.3.1.9). Catalysed by glucose-6-phosphate isomerase: BJAB0868_00108.
* alpha-D-Glucose <=> beta-D-Glucose (R01602, EC 5.1.3.3). Catalysed by aldose 1-epimerase: BJAB0868_01075.
* alpha-D-Glucose 6-phosphate <=> beta-D-Glucose 6-phosphate (R02739, EC 5.3.1.9). Catalysed by glucose-6-phosphate isomerase: BJAB0868_00108.
* alpha-D-Glucose 6-phosphate <=> beta-D-Fructose 6-phosphate (R02740, EC 5.3.1.9). Catalysed by glucose-6-phosphate isomerase: BJAB0868_00108.
* D-Glyceraldehyde 3-phosphate => 3-Phospho-D-glycerate. D-Glyceraldehyde 3-phosphate + NADP+ + H2O <=> 3-Phospho-D-glycerate + NADPH + H+ (R01058, EC 1.2.1.9). Catalysed by glyceraldehyde-3-phosphate dehydrogenase (NADP+): BJAB0868_00547.
* Pyruvate <=> Phosphoenolpyruvate. ATP + Pyruvate + H2O <=> AMP + Phosphoenolpyruvate + Orthophosphate (R00199, EC 2.7.9.2). Catalysed by pyruvate, water dikinase: BJAB0868_02406.
* Acetate => Acetyl-CoA. ATP + Acetate + CoA <=> AMP + Diphosphate + Acetyl-CoA (R00235, EC 6.2.1.1). Catalysed by acetyl-CoA synthetase: BJAB0868_00147, BJAB0868_02386, BJAB0868_03553.
* Acetaldehyde <=> Acetate. Acetaldehyde + NAD+ + H2O <=> Acetate + NADH + H+ (R00710, EC 1.2.1.3). Catalysed by aldehyde dehydrogenase (NAD+): BJAB0868_02649.
* Acetaldehyde <=> Acetate. Acetaldehyde + NADP+ + H2O <=> Acetate + NADPH + H+ (R00711, EC 1.2.1.-). Catalysed by aldehyde dehydrogenase: BJAB0868_02340.
* Ethanol <=> Acetaldehyde. Ethanol + NADP+ <=> Acetaldehyde + NADPH + H+ (R00746, EC 1.1.1.2). Catalysed by alcohol/geraniol dehydrogenase (NADP+): BJAB0868_03683; alcohol dehydrogenase (NADP+): BJAB0868_02014.
* Ethanol <=> Acetaldehyde. Ethanol + NAD+ <=> Acetaldehyde + NADH + H+ (R00754, EC 1.1.1.1). Catalysed by alcohol dehydrogenase: BJAB0868_02285, BJAB0868_02939; S-(hydroxymethyl)glutathione dehydrogenase / alcohol dehydrogenase: BJAB0868_01936; alcohol dehydrogenase: BJAB0868_02337.
* D-Glucose 1-phosphate <=> alpha-D-Glucose 6-phosphate (R00959, EC 5.4.2.2). Catalysed by phosphomannomutase / phosphoglucomutase: BJAB0868_00897.

Modules complete in this genome
* Gluconeogenesis, oxaloacetate => fructose-6P (M00003)
* Pyruvate oxidation, pyruvate => acetyl-CoA (M00307)
